SRR9220351.asm1 (Gibbons-Lab/2021_microbiome_course_data): Histidine metabolism
Organism: an organism or community that the file does not name
10 reactions and 3 genes.
The model file names no subsystems; reactions are grouped by the subsystem or pathway that their identifiers have in BiGG, VMH, KEGG or MetaCyc, so a group may be only a fragment of its pathway.

reaction | equation | compartment | EC | gene rule | PMID
Phosphoribosylpyrophosphate synthetase | ATP + Alpha-D-Ribose 5-phosphate <=> AMP + H+ + 5-Phospho-alpha-D-ribose 1-diphosphate | cytosol | 2.7.6.1 | k141_176_24 or k141_33_4 | -
ATP phosphoribosyltransferase | ATP + 5-Phospho-alpha-D-ribose 1-diphosphate => Diphosphate + 1-(5-Phosphoribosyl)-ATP | cytosol | 2.4.2.17 | - | -
Phosphoribosyl-ATP pyrophosphatase | H2O + 1-(5-Phosphoribosyl)-ATP => H+ + Diphosphate + 1-(5-Phosphoribosyl)-AMP | cytosol | 3.6.1.31 | - | -
Histidinol-phosphatase | H2O + L-Histidinol phosphate => L-Histidinol + Phosphate | cytosol | 3.1.3.15 | - | -
Histidinol dehydrogenase, cytosol | H2O + L-Histidinol + 2 Nicotinamide adenine dinucleotide => 3 H+ + L-Histidine + 2 Nicotinamide adenine dinucleotide - reduced | cytosol | 1.1.1.23 | - | -
Histidase r | L-Histidine => Ammonium + Urocanate | cytosol | 4.3.1.3 | - | -
Urocanase | H2O + Urocanate => 4-Imidazolone-5-propanoate | cytosol | 4.2.1.49 | - | -
Imidazolonepropionase | 4-Imidazolone-5-propanoate + H2O => N-Formimidoyl-L-glutamate | cytosol | 3.5.2.7 | k141_193_23 | -
1-(5-phosphoribosyl)-5-[(5-phosphoribosylamino)methylideneamino)imidazole-4-carboxamide isomerase | 1-(5-Phosphoribosyl)-5-[(5-phosphoribosylamino)methylideneamino]imidazole-4-carboxamide <=> 5-[(5-phospho-1-deoxyribulos-1-ylamino)methylideneamino]-1-(5-phosphoribosyl)imidazole-4-carboxamide | cytosol | 5.3.1.16 | - | -
Imidazole-glycerol-3-phosphate synthase | L-Glutamine + 5-[(5-phospho-1-deoxyribulos-1-ylamino)methylideneamino]-1-(5-phosphoribosyl)imidazole-4-carboxamide => 5-Amino-1-(5-Phospho-D-ribosyl)imidazole-4-carboxamide + D-erythro-1-(Imidazol-4-yl)glycerol 3-phosphate + L-Glutamate + H+ | cytosol | 2.4.2.-, 4.1.3.- | - | -

Genes: k141_193_23, k141_176_24, k141_33_4